# Cardiolipin Biosynthesis CL(18:2(9Z,12Z)/20:4(5Z,8Z,11Z,14Z)/18:0/20:3(11Z,14Z,17Z)) (SMP0249940, PW251705)

Organism: Homo sapiens
Category: Metabolic

## Summary
Cardiolipin (CL) is an important component of the inner mitochondrial membrane where it constitutes about 20% of the total lipid composition. It is essential for the optimal function of numerous enzymes that are involved in mitochondrial energy metabolism (Wikipedia). Cardiolipin biosynthesis occurs mainly in the mitochondria, but there also exists an alternative synthesis route for CDP-diacylglycerol that takes place in the endoplasmic reticulum. This second route may supplement this pathway. All membrane-localized enzymes are coloured dark green in the image. First, dihydroxyacetone phosphate (or glycerone phosphate) from glycolysis is used by the cytosolic enzyme glycerol-3-phosphate dehydrogenase [NAD(+)] to synthesize sn-glycerol 3-phosphate. Second, the mitochondrial outer membrane enzyme glycerol-3-phosphate acyltransferase esterifies an acyl-group to the sn-1 position of sn-glycerol 3-phosphate to form 1-acyl-sn-glycerol 3-phosphate (lysophosphatidic acid or LPA). Third, the enzyme 1-acyl-sn-glycerol-3-phosphate acyltransferase converts LPA into phosphatidic acid (PA or 1,2-diacyl-sn-glycerol 3-phosphate) by esterifying an acyl-group to the sn-2 position of the glycerol backbone. PA is then transferred to the inner mitochondrial membrane to continue cardiolipin synthesis. Fourth, magnesium-dependent phosphatidate cytidylyltransferase catalyzes the conversion of PA into CDP-diacylglycerol. Fifth, CDP-diacylglycerol--glycerol-3-phosphate 3-phosphatidyltransferase synthesizes phosphatidylglycerophosphate (PGP). Sixth, phosphatidylglycerophosphatase and protein-tyrosine phosphatase dephosphorylates PGP to form phosphatidylglycerol (PG). Last, cardiolipin synthase catalyzes the synthesis of cardiolipin by transferring a phosphatidyl group from a second CDP-diacylglycerol to PG. It requires a divalent metal cation cofactor.

## Proteins
Glycerol-3-phosphate dehydrogenase [NAD(+)], cytoplasmic (GPD1, P21695); 1-Acyl-sn-glycerol-3-phosphate acyltransferase epsilon (AGPAT5, Q9NUQ2); Phosphatidate cytidylyltransferase 2 (CDS2, O95674); CDP-diacylglycerol--glycerol-3-phosphate 3-phosphatidyltransferase, mitochondrial (PGS1, Q32NB8); Phosphatidylglycerophosphatase and protein-tyrosine phosphatase 1 (PTPMT1, Q8WUK0); Cardiolipin synthase (CRLS1, Q9UJA2); Glycerol-3-phosphate acyltransferase

## Genes in the diagram
GPAM

## Metabolites
Arachidonyl-CoA; CDP-DG(18:2(9Z,12Z)/20:4(5Z,8Z,11Z,14Z)); Coenzyme A; Cytidine monophosphate; Cytidine triphosphate; Dihydroxyacetone phosphate; Glycerol 3-phosphate; Hydrogen Ion; Linoleoyl-CoA; LysoPA(18:2(9Z,12Z)/0:0); NAD; NADH; PA(18:2(9Z,12Z)/20:4(5Z,8Z,11Z,14Z)); PG(16:0/16:0); PGP(18:2(9Z,12Z)/20:4(5Z,8Z,11Z,14Z)); Phosphate; Pyrophosphate; Water

## Reactions among these elements
1. Dihydroxyacetone phosphate + NADH => Glycerol 3-phosphate + NAD; catalysed by Glycerol-3-phosphate dehydrogenase [NAD(+)], cytoplasmic (GPD1)
2. Linoleoyl-CoA + Glycerol 3-phosphate => Coenzyme A + LysoPA(18:2(9Z,12Z)/0:0); catalysed by Glycerol-3-phosphate acyltransferase (GPAM), glycerol-3-phosphate acyltransferase
3. LysoPA(18:2(9Z,12Z)/0:0) + Arachidonyl-CoA => PA(18:2(9Z,12Z)/20:4(5Z,8Z,11Z,14Z)) + Coenzyme A; catalysed by 1-Acyl-sn-glycerol-3-phosphate acyltransferase epsilon (AGPAT5)
4. Cytidine triphosphate + PA(18:2(9Z,12Z)/20:4(5Z,8Z,11Z,14Z)) => Pyrophosphate + CDP-DG(18:2(9Z,12Z)/20:4(5Z,8Z,11Z,14Z)); catalysed by Phosphatidate cytidylyltransferase 2 (CDS2)
5. CDP-DG(18:2(9Z,12Z)/20:4(5Z,8Z,11Z,14Z)) + Glycerol 3-phosphate => PGP(18:2(9Z,12Z)/20:4(5Z,8Z,11Z,14Z)) + Cytidine monophosphate; catalysed by CDP-diacylglycerol--glycerol-3-phosphate 3-phosphatidyltransferase, mitochondrial (PGS1)

## References
PMID 16678169, PMID 21173190, PMID 22409430, PMID 18238778, PMID 16460752, PMID 24549054, PMID 7772607, PMID 14702039, PMID 17974005